909952.3 (emmamglass/PATHGENN): Transport
Organism: Cutibacterium acnes 266
35 reactions.
The model file names no subsystems; reactions are grouped by the subsystem or pathway that their identifiers have in BiGG, VMH, KEGG or MetaCyc, so a group may be only a fragment of its pathway.

reaction | equation | compartment | EC | gene rule | PMID
chlorideion transport out via diffusion | Cl- [extracellular] -> Cl- [cytosol] | several | - | - | -
L-proline transport via diffusion (extracellular to periplasm) | L-Proline [extracellular] -> L-Proline [cytosol] | several | - | - | -
L-tyrosine transport via diffusion (extracellular to periplasm) | L-Tyrosine [extracellular] -> L-Tyrosine [cytosol] | several | - | - | -
L-leucine transport via diffusion (extracellular to periplasm) | L-Leucine [extracellular] -> L-Leucine [cytosol] | several | - | - | -
Trans-Rxnbwi-115362.Ce.Maizeexp.Val_Val | L-Valine [extracellular] -> L-Valine [cytosol] | several | - | - | -
cytosine transport via diffusion (extracellular to periplasm) | Cytosine [extracellular] -> Cytosine [cytosol] | several | - | - | -
L-arginine transport via diffusion (extracellular to periplasm) | L-Arginine [extracellular] -> L-Arginine [cytosol] | several | - | - | -
L-lysine transport via diffusion (extracellular to periplasm) | L-Lysine [extracellular] -> L-Lysine [cytosol] | several | - | - | -
manganese transport in via permease (no H+) | Mn2+ [extracellular] -> Mn2+ [cytosol] | several | - | - | -
magnesium transport in/out via permease (no H+) | Mg [extracellular] -> Mg [cytosol] | several | 1.A.35.-.- | - | -
Nicotinamide Transport | Nicotinamide [extracellular] -> Nicotinamide [cytosol] | several | - | - | -
Hypoxanthine transport via diffusion (extracellular to periplasm) | HYXN [extracellular] -> HYXN [cytosol] | several | - | - | -
Riboflavin permease | Riboflavin [extracellular] -> Riboflavin [cytosol] | several | - | - | -
Folate Transport (Plasma Membrane) | Folate [extracellular] -> Folate [cytosol] | several | - | - | -
phosphate transport via diffusion (extracellular to periplasm) | Phosphate [extracellular] -> Phosphate [cytosol] | several | - | - | -
TRANS-RXN0-240.cp | BIOT [extracellular] -> BIOT [cytosol] | several | - | - | -
L-methionine transport via diffusion (extracellular to periplasm) | L-Methionine [extracellular] -> L-Methionine [cytosol] | several | - | - | -
tryptophan uptake | L-Tryptophan [extracellular] -> L-Tryptophan [cytosol] | several | - | - | -
L-isoleucine transport via diffusion (extracellular to periplasm) | L-Isoleucine [extracellular] -> L-Isoleucine [cytosol] | several | - | - | -
Na+/Proline-L Symporter | L-Proline [extracellular] + Na+ [extracellular] -> L-Proline [cytosol] + Na+ [cytosol] | several | - | - | -
cobalt (Co+2) transport via diffusion (extracellular to periplasm) | Co2+ [extracellular] -> Co2+ [cytosol] | several | - | - | -
L-histidine transport via diffusion (extracellular to periplasm) | L-Histidine [extracellular] -> L-Histidine [cytosol] | several | - | - | -
Vitamin B6 Transport (Plasma Membrane) | Pyridoxol [extracellular] -> Pyridoxol [cytosol] | several | - | - | -
Pantothenate transport via diffusion (extracellular to periplasm) | PAN [extracellular] -> PAN [cytosol] | several | - | - | -
Potassium uptake | K+ [extracellular] -> K+ [cytosol] | several | 1.A.1.-.- | - | -
calcium (Ca+2) transport via diffusion (extracellular to periplasm) | Ca2+ [extracellular] -> Ca2+ [cytosol] | several | - | - | -
L-serine transport via diffusion (extracellular to periplasm) | L-Serine [extracellular] -> L-Serine [cytosol] | several | - | - | -
L-phenylalanine transport via diffusion (extracellular to periplasm) | L-Phenylalanine [extracellular] -> L-Phenylalanine [cytosol] | several | - | - | -
glucose transport via diffusion (extracellular to periplasm) | D-Glucose [extracellular] -> D-Glucose [cytosol] | several | - | - | -
L-cysteine transport via diffusion (extracellular to periplasm) | L-Cysteine [extracellular] -> L-Cysteine [cytosol] | several | - | - | -
Trans-Rxnbwi-115362.Ce.Maizeexp.Asn_Asn | L-Asparagine [extracellular] -> L-Asparagine [cytosol] | several | - | - | -
L-glutamine transport via diffusion (extracellular to periplasm) | L-Glutamine [extracellular] -> L-Glutamine [cytosol] | several | - | - | -
aspartate-glutamate peroxisomal shuttle | L-Glutamate [extracellular] + L-Aspartate [extracellular] -> L-Glutamate [cytosol] + L-Aspartate [cytosol] | several | - | - | -
L-threonine transport via diffusion (extracellular to periplasm) | L-Threonine [extracellular] -> L-Threonine [cytosol] | several | - | - | -
Trans-Rxnbwi-115362.Ce.Maizeexp.Gly_Gly | Glycine [extracellular] -> Glycine [cytosol] | several | - | - | -